1945966.0 (lanl/friendlyNets): genome-scale metabolic model of Akkermansia sp. UBA7090
File 1945966.0.xml in the GitHub repository lanl/friendlyNets.

The model has 930 reactions, 944 metabolites and 577 genes. Metabolites by compartment: cytosol 891, extracellular space 53.
The model file names no subsystems; reactions are grouped by the subsystem or pathway that their identifiers have in BiGG, VMH, KEGG or MetaCyc, so a group may be only a fragment of its pathway.

Subsystems (reactions, genes):
- Reactions with no subsystem: 217, 175
- Transport: 63, 57
- Exchange and demand reactions: 56, 0
- Purine metabolism: 50, 28
- Fatty acid biosynthesis: 35, 12
- Pyrimidine metabolism: 31, 22
- Arginine and proline metabolism: 21, 22
- Porphyrin and chlorophyll metabolism: 21, 12
- Glycine, serine and threonine metabolism: 19, 19
- Lipopolysaccharide biosynthesis: 19, 15
- Phenylalanine, tyrosine and tryptophan biosynthesis: 18, 17
- Folate biosynthesis: 16, 13
- Cysteine and methionine metabolism: 14, 15
- Lysine biosynthesis: 14, 9
- Pantothenate and CoA biosynthesis: 13, 10
- Valine, leucine and isoleucine biosynthesis: 13, 11
- Alanine, aspartate and glutamate metabolism: 12, 22
- Glycolysis / Gluconeogenesis: 12, 16
- Ubiquinone and other terpenoid-quinone biosynthesis: 12, 11
- Fructose and mannose metabolism: 11, 9
- Citrate cycle (TCA cycle): 11, 9
- Riboflavin metabolism: 11, 5
- Nicotinate and nicotinamide metabolism: 11, 10
- Terpenoid backbone biosynthesis: 11, 7
- Histidine metabolism: 10, 9
- Amino sugar and nucleotide sugar metabolism: 10, 9
- Thiamine metabolism: 10, 7
- Galactose metabolism: 10, 11
- One carbon pool by folate: 9, 8
- Pentose phosphate pathway: 8, 7
- biotin biosynthesis I: 8, 6
- Starch and sucrose metabolism: 7, 4
- Pentose and glucuronate interconversions: 7, 5
- Peptidoglycan biosynthesis: 6, 4
- Valine, leucine and isoleucine degradation: 6, 5
- Pyruvate metabolism: 6, 7
- Biotin metabolism: 6, 4
- Streptomycin biosynthesis: 5, 4
- Propanoate metabolism: 5, 6
- Vitamin B6 metabolism: 4, 3
- superpathway of chorismate metabolism: 4, 3
- Carbon fixation in photosynthetic organisms: 4, 2
- Carotenoid biosynthesis: 3, 1
- Phenylalanine metabolism: 3, 7
- Glyoxylate and dicarboxylate metabolism: 3, 4
- Tryptophan metabolism: 3, 2
- Sulfur metabolism: 3, 1
- ubiquinol-8 biosynthesis (eukaryotic): 3, 0
- L-methionine biosynthesis I: 3, 0
- Methane metabolism: 2, 3
- Tyrosine metabolism: 2, 1
- Inositol phosphate metabolism: 2, 1
- Glycerophospholipid metabolism: 2, 1
- Aminobenzoate degradation: 2, 2
- Lipoic acid metabolism: 2, 1
- Lipid A-core biosynthesis (E. coli K-12): 2, 2
- D-Glutamine and D-glutamate metabolism: 2, 2
- adenosylcobalamin biosynthesis II (aerobic): 2, 1
- D-Alanine metabolism: 2, 4
- aerobic respiration I (cytochrome c): 2, 4
- beta-Alanine metabolism: 2, 2
- thiazole biosynthesis II (aerobic bacteria): 2, 2
- superpathway of fatty acid biosynthesis II (plant): 2, 0
- sulfide oxidation III (persulfide dioxygenase): 2, 0
- 2-aminoethylphosphonate degradation III: 2, 0
- Biosynthesis of siderophore group nonribosomal peptides: 1, 1
- superpathway of (Kdo)2-lipid A biosynthesis: 1, 1
- (aminomethyl)phosphonate degradation: 1, 1
- D-arabinose degradation II: 1, 1
- poly(ribitol phosphate) wall teichoic acid biosynthesis I (B. subtilis): 1, 1
- L-lysine biosynthesis I: 1, 1
- superoxide radicals degradation: 1, 1
- Taurine and hypotaurine metabolism: 1, 1
- rubber biosynthesis: 1, 1
- Butanoate metabolism: 1, 1
- glycerol degradation V: 1, 1
- Glutathione metabolism: 1, 1
- ATP biosynthesis: 1, 8
- superpathway of methylglyoxal degradation: 1, 1
- vancomycin resistance I: 1, 1
- ophiobolin F biosynthesis: 1, 1
- pyruvate to cytochrome bo oxidase electron transfer: 1, 1
- Glycerolipid metabolism: 1, 1
- Caprolactam degradation: 1, 1
- Styrene degradation: 1, 1
- superpathway of histidine, purine, and pyrimidine biosynthesis: 1, 1
- 9-decynoate biosynthesis: 1, 3
- sedoheptulose bisphosphate bypass: 1, 2
- enterobacterial common antigen biosynthesis: 1, 1
- thiamine diphosphate biosynthesis I (E. coli): 1, 2
- biotin biosynthesis II: 1, 1
- thiazole biosynthesis I (facultative anaerobic bacteria): 1, 1
- pyruvate fermentation to acetate and lactate I: 1, 3
- S-methyl-5'-thioadenosine degradation III: 1, 1
- methylerythritol phosphate pathway I: 1, 1
- superpathway of fucose and rhamnose degradation: 1, 1
- lipoate biosynthesis and incorporation III (Bacillus): 1, 1
- glycogen degradation I: 1, 1
- Nitrogen metabolism: 1, 0
- Lysine degradation: 1, 0
- L-lysine degradation VII: 1, 0
- pyridoxal 5'-phosphate biosynthesis II: 1, 0
- fatty acid elongation -- saturated: 1, 0
- mixed acid fermentation: 1, 0
- L-cysteine degradation II: 1, 0
- sulfur oxidation II (Fe+3-dependent): 1, 0

Biomass reaction biomass: 0.00280616 Heme + 0.00280616 Siroheme + 0.00280616 GSH + 0.0250106 core oligosaccharide lipid A + 0.00280616 2-Demethylmenaquinone 8 + 0.00280616 Ca2+ + 0.0311453 Stearoylcardiolipin (B. subtilis) + 0.00280616 Calomide + 0.00280616 Tetrahydrofolate + 0.00280616 Ubiquinone-8 + 0.00280616 Fe2+ + 0.0250106 Peptidoglycan polymer (n subunits) + 0.00280616 Menaquinone 8 + 0.00280616 Riboflavin + 0.00280616 NAD + 40.1102 ATP + 0.219088 L-Glutamate + 0.0908319 UTP + 0.00280616 FMN + 0.00280616 Spermidine + 0.00280616 CoA + 0.0311453 phosphatidylethanolamine dioctadecanoyl + 0.0311453 Phosphatidylglycerol dioctadecanoyl + 0.00280616 Sulfate + 0.427934 L-Alanine + DNA replication + 0.00280616 Mn2+ + 0.00280616 Zn2+ + 0.211073 L-Threonine + 0.00280616 10-Formyltetrahydrofolate + 0.00280616 Pyridoxal phosphate + 0.00280616 BIOT + 0.00280616 ACP + 0.246697 L-Arginine + 0.00280616 S-Adenosyl-L-methionine + 0.0157642 TTP + Protein biosynthesis + 0.135407 GTP + 0.375389 L-Leucine + 0.00280616 Co2+ + 0.00280616 Cu2+ + 0.200831 L-Aspartate + 0.184355 L-Proline + 0.0841036 CTP + 0.241799 L-Isoleucine + 0.219088 L-Glutamine + 0.00280616 NADP + 0.00280616 5-Methyltetrahydrofolate + 0.50987 Glycine + 0.154519 L-Phenylalanine + RNA transcription + 0.00280616 Putrescine + 0.0162769 dCTP + 0.200831 L-Asparagine + 0.127801 L-Methionine + 0.00280616 UDP-N-acetylglucosamine + 0.0157642 dATP + 0.00280616 Cl- + 0.352233 L-Valine + 0.0250106 Bactoprenyl diphosphate + 0.120677 L-Tyrosine + 0.0472019 L-Tryptophan + 0.0162769 dGTP + 0.00280616 fe3 + 0.0761465 L-Cysteine + 0.00280616 TPP + 0.0792636 L-Histidine + 35.5403 H2O + 0.00280616 FAD + 0.179456 L-Serine + 0.00280616 K+ + 0.285438 L-Lysine + 0.00280616 Mg => Biomass + 0.00280616 apo-ACP + 40 ADP + 40 H+ + 0.4846 PPi + 39.9972 Phosphate + 0.00280616 Dimethylbenzimidazole + 0.0250106 Peptidoglycan polymer (n-1 subunits) + 0.00280616 Cobinamide